A KEGG organism pathway
Organism: Ensifer adhaerens Casida A (Prokaryotes > Bacteria > Alphaproteobacteria > Ensifer) (part 9 of 9)
Genes are placed on KEGG's reference pathway by orthology. The organism may not use every step.

[Further reactions]
Deoxycytidine <=> Deoxyuridine. Deoxycytidine + H2O <=> Deoxyuridine + Ammonia (R02485, EC 3.5.4.5). Catalysed by cytidine deaminase: FA04_18145.
Deoxyuridine <=> dUMP. ATP + Deoxyuridine <=> ADP + dUMP (R02099, EC 2.7.1.21). Catalysed by thymidine kinase: FA04_12305.
Deoxyuridine <=> dUMP. dUMP + H2O <=> Deoxyuridine + Orthophosphate (R02102, EC 3.1.3.5, 3.1.3.89). Catalysed by 5'/3'-nucleotidase: FA04_06495; 5'-nucleotidase: FA04_04135; 5'-nucleotidase / UDP-sugar diphosphatase: FA04_15195.
Deoxyuridine <=> Uracil. Deoxyuridine + Orthophosphate <=> Uracil + 2-Deoxy-D-ribose 1-phosphate (R02484, EC 2.4.2.4, 2.4.2.1). Catalysed by thymidine phosphorylase: FA04_18155; purine-nucleoside phosphorylase: FA04_18150.
(R)-Lactaldehyde <=> Methylglyoxal. (R)-Lactaldehyde + NAD+ <=> Methylglyoxal + NADH + H+ (R02527, EC 1.1.1.79). Catalysed by glyoxylate/hydroxypyruvate reductase: FA04_18265.
(R)-S-Lactoylglutathione <=> Methylglyoxal. (R)-S-Lactoylglutathione <=> Glutathione + Methylglyoxal (R02530, EC 4.4.1.5). Catalysed by lactoylglutathione lyase: FA04_06670, FA04_17365, FA04_22510, FA04_24755.
beta-D-Fructose 6-phosphate <=> alpha-D-Glucose 6-phosphate. alpha-D-Glucose 6-phosphate <=> beta-D-Fructose 6-phosphate (R02740, EC 5.3.1.9). Catalysed by glucose-6-phosphate isomerase: FA04_00580.
2-Deoxy-D-ribose 1-phosphate <=> 2-Deoxy-D-ribose 5-phosphate (R02749, EC 5.4.2.7). Catalysed by phosphopentomutase: FA04_18175.
2-Deoxy-D-ribose 5-phosphate <=> D-Glyceraldehyde 3-phosphate. 2-Deoxy-D-ribose 5-phosphate <=> D-Glyceraldehyde 3-phosphate + Acetaldehyde (R01066, EC 4.1.2.4). Catalysed by deoxyribose-phosphate aldolase: FA04_22300.
2-Deoxy-D-ribose 5-phosphate <=> Deoxyribose. 2-Deoxy-D-ribose 5-phosphate + ADP <=> Deoxyribose + ATP (R02750, EC 2.7.1.15). Catalysed by ribokinase: FA04_00280, FA04_22315, FA04_23460.
3-Oxoacyl-[acyl-carrier protein] <=> (3R)-3-Hydroxyacyl-[acyl-carrier protein]. (3R)-3-Hydroxyacyl-[acyl-carrier protein] + NADP+ <=> 3-Oxoacyl-[acyl-carrier protein] + NADPH + H+ (R02767, EC 1.1.1.100). Catalysed by 3-oxoacyl-[acyl-carrier protein] reductase: FA04_01855, FA04_04330, FA04_16350, FA04_19705, FA04_23315, fabG, FA04_28280, FA04_29055, FA04_29730, FA04_32700.
(3R)-3-Hydroxyacyl-[acyl-carrier protein] <=> trans-2,3-Dehydroacyl-[acyl-carrier protein]. (3R)-3-Hydroxyacyl-[acyl-carrier protein] <=> trans-2,3-Dehydroacyl-[acyl-carrier protein] + H2O (R10208, EC 4.2.1.59). Catalysed by 3-hydroxyacyl-[acyl-carrier protein] dehydratase / trans-2-decenoyl-[acyl-carrier protein] isomerase: FA04_18800; 3-hydroxyacyl-[acyl-carrier-protein] dehydratase: FA04_06355, FA04_08685.
UDP-N-acetylmuramoyl-L-alanine <=> UDP-N-acetylmuramoyl-L-alanyl-D-glutamate. ATP + UDP-N-acetylmuramoyl-L-alanine + D-Glutamate <=> ADP + Orthophosphate + UDP-N-acetylmuramoyl-L-alanyl-D-glutamate (R02783, EC 6.3.2.9). Catalysed by UDP-N-acetylmuramoylalanine--D-glutamate ligase: murD (FA04_10940).
UDP-N-acetylmuramoyl-L-alanyl-gamma-D-glutamyl-L-lysine <=> UDPMurNAc(oyl-L-Ala-D-gamma-Glu-L-Lys-D-Ala-D-Ala). ATP + UDP-N-acetylmuramoyl-L-alanyl-gamma-D-glutamyl-L-lysine + D-Alanyl-D-alanine <=> ADP + Orthophosphate + UDPMurNAc(oyl-L-Ala-D-gamma-Glu-L-Lys-D-Ala-D-Ala) (R04573, EC 6.3.2.10). Catalysed by UDP-N-acetylmuramoyl-tripeptide--D-alanyl-D-alanine ligase: FA04_10950.
UDPMurNAc(oyl-L-Ala-D-gamma-Glu-L-Lys-D-Ala-D-Ala) <=> MurAc(oyl-L-Ala-D-gamma-Glu-L-Lys-D-Ala-D-Ala)-diphospho-undecaprenol. UDPMurNAc(oyl-L-Ala-D-gamma-Glu-L-Lys-D-Ala-D-Ala) + di-trans,poly-cis-Undecaprenyl phosphate <=> UMP + MurAc(oyl-L-Ala-D-gamma-Glu-L-Lys-D-Ala-D-Ala)-diphospho-undecaprenol (R05629, EC 2.7.8.13). Catalysed by phospho-N-acetylmuramoyl-pentapeptide-transferase: FA04_10945.
MurAc(oyl-L-Ala-D-gamma-Glu-L-Lys-D-Ala-D-Ala)-diphospho-undecaprenol <=> Undecaprenyl-diphospho-N-acetylmuramoyl-(N-acetylglucosamine)-L-alanyl-gamma-D-glutamyl-L-lysyl-D-alanyl-D-alanine. MurAc(oyl-L-Ala-D-gamma-Glu-L-Lys-D-Ala-D-Ala)-diphospho-undecaprenol + UDP-N-acetyl-alpha-D-glucosamine <=> Undecaprenyl-diphospho-N-acetylmuramoyl-(N-acetylglucosamine)-L-alanyl-gamma-D-glutamyl-L-lysyl-D-alanyl-D-alanine + UDP (R05662, EC 2.4.1.227). Catalysed by UDP-N-acetylglucosamine--N-acetylmuramyl-(pentapeptide) pyrophosphoryl-undecaprenol N-acetylglucosamine transferase: FA04_10930.
XTP <=> Xanthosine 5'-phosphate. XTP + H2O <=> Xanthosine 5'-phosphate + Diphosphate (R02720, EC 3.6.1.66). Catalysed by XTP/dITP diphosphohydrolase: FA04_00050.
Pantetheine <=> Pantetheine 4'-phosphate. ATP + Pantetheine <=> ADP + Pantetheine 4'-phosphate (R02971, EC 2.7.1.33). Catalysed by type I pantothenate kinase: FA04_17975.
UDP-N-acetylmuramoyl-L-alanine <=> UDP-N-acetylmuramate. ATP + UDP-N-acetylmuramate + L-Alanine <=> ADP + Orthophosphate + UDP-N-acetylmuramoyl-L-alanine (R03193, EC 6.3.2.8). Catalysed by UDP-N-acetylmuramate--alanine ligase: FA04_10925.
4-Trimethylammoniobutanal <=> 4-Trimethylammoniobutanoate. 4-Trimethylammoniobutanal + NAD+ + H2O <=> 4-Trimethylammoniobutanoate + NADH + H+ (R03283, EC 1.2.1.3). Catalysed by aldehyde dehydrogenase (NAD+): FA04_13330, FA04_19940, FA04_22305, FA04_26220, FA04_27135.
3-Hydroxyphenylacetate <=> 3,4-Dihydroxyphenylacetate. 3-Hydroxyphenylacetate + Oxygen + NADH + H+ <=> 3,4-Dihydroxyphenylacetate + NAD+ + H2O (R03299, EC 1.14.14.9). Catalysed by 4-hydroxyphenylacetate 3-monooxygenase: FA04_27315.
2-Carboxy-2,5-dihydro-5-oxofuran-2-acetate <=> 3-Carboxy-cis,cis-muconate (R03307, EC 5.5.1.2). Catalysed by 3-carboxy-cis,cis-muconate cycloisomerase: FA04_25505.
3-Carboxy-cis,cis-muconate <=> 3,4-Dihydroxybenzoate. 3,4-Dihydroxybenzoate + Oxygen <=> 3-Carboxy-cis,cis-muconate (R01631, EC 1.13.11.3). Catalysed by protocatechuate 3,4-dioxygenase, alpha subunit: FA04_25510; protocatechuate 3,4-dioxygenase, beta subunit: FA04_25515.
2-Carboxy-2,5-dihydro-5-oxofuran-2-acetate <=> 2-Oxo-2,3-dihydrofuran-5-acetate. 2-Carboxy-2,5-dihydro-5-oxofuran-2-acetate <=> 2-Oxo-2,3-dihydrofuran-5-acetate + CO2 (R03470, EC 4.1.1.44). Catalysed by 4-carboxymuconolactone decarboxylase: FA04_23295, FA04_25520, FA04_30160.
2',3'-Cyclic AMP <=> 3'-AMP. 2',3'-Cyclic AMP + H2O <=> 3'-AMP (R03537, EC 3.1.4.16). Catalysed by 2',3'-cyclic-nucleotide 2'-phosphodiesterase / 3'-nucleotidase: cpdB (FA04_06970); 2',3'-cyclic-nucleotide 2'-phosphodiesterase: FA04_14935.
3'-AMP <=> Adenosine. 3'-AMP + H2O <=> Adenosine + Orthophosphate (R01562, EC 3.1.3.6). Catalysed by 2',3'-cyclic-nucleotide 2'-phosphodiesterase / 3'-nucleotidase: cpdB; 5'/3'-nucleotidase: FA04_06495.
2',3'-Cyclic UMP <=> 3'-UMP. 2',3'-Cyclic UMP + H2O <=> 3'-UMP (R03538, EC 3.1.4.16). Catalysed by 2',3'-cyclic-nucleotide 2'-phosphodiesterase / 3'-nucleotidase: cpdB; 2',3'-cyclic-nucleotide 2'-phosphodiesterase: FA04_14935.
3'-UMP <=> Uridine. 3'-UMP + H2O <=> Uridine + Orthophosphate (R01877, EC 3.1.3.6). Catalysed by 2',3'-cyclic-nucleotide 2'-phosphodiesterase / 3'-nucleotidase: cpdB; 5'/3'-nucleotidase: FA04_06495.
Carbamate <=> Carbamoyl phosphate. ATP + Carbamate <=> ADP + Carbamoyl phosphate (R01395, EC 6.3.5.5). Catalysed by carbamoyl-phosphate synthase large subunit: FA04_07225, FA04_24895; carbamoyl-phosphate synthase small subunit: FA04_11835.
L-Selenocysteine <=> L-Alanine + Hydrogen selenide. L-Selenocysteine + Reduced acceptor <=> Hydrogen selenide + L-Alanine + Acceptor (R03599, EC 4.4.1.16). Catalysed by cysteine desulfurase / selenocysteine lyase: FA04_07445.
Hydrogen selenide <=> Selenophosphoric acid. ATP + Hydrogen selenide + H2O <=> AMP + Selenophosphoric acid + Orthophosphate (R03595, EC 2.7.9.3). Catalysed by selenide, water dikinase: FA04_20260.
Selenophosphoric acid <=> L-Selenocysteinyl-tRNA(Sec). L-Seryl-tRNA(Sec) + Selenophosphoric acid <=> L-Selenocysteinyl-tRNA(Sec) + Orthophosphate (R08219, EC 2.9.1.1). Catalysed by L-seryl-tRNA(Ser) seleniumtransferase: FA04_20230.
2-Dehydro-3-deoxy-L-fuconate <=> L-Fuconate. L-Fuconate <=> 2-Dehydro-3-deoxy-L-fuconate + H2O (R03688, EC 4.2.1.68). Catalysed by L-fuconate dehydratase: FA04_31965.
Phylloquinone <=> Phylloquinol. Phylloquinone + NADH + H+ <=> Phylloquinol + NAD+ (R03816, EC 1.6.5.2). Catalysed by NAD(P)H dehydrogenase (quinone): FA04_22160; NAD(P)H dehydrogenase (quinone): FA04_03190, FA04_03370, FA04_06920, FA04_28475; NAD(P)H dehydrogenase (quinone): FA04_10350.
Glutaminyl-tRNA <=> L-Glutamyl-tRNA(Gln). Glutaminyl-tRNA + L-Glutamate + Orthophosphate + ADP <=> L-Glutamyl-tRNA(Gln) + L-Glutamine + ATP + H2O (R03905, EC 6.3.5.7). Catalysed by aspartyl-tRNA(Asn)/glutamyl-tRNA(Gln) amidotransferase subunit A: gatA (FA04_05255), FA04_16730, FA04_18535, FA04_27170; aspartyl-tRNA(Asn)/glutamyl-tRNA(Gln) amidotransferase subunit B: gatB (FA04_05280); aspartyl-tRNA(Asn)/glutamyl-tRNA(Gln) amidotransferase subunit C: FA04_05250.
2',3'-Cyclic CMP <=> 3'-CMP. 2',3'-Cyclic CMP + H2O <=> 3'-CMP (R03929, EC 3.1.4.16). Catalysed by 2',3'-cyclic-nucleotide 2'-phosphodiesterase / 3'-nucleotidase: cpdB; 2',3'-cyclic-nucleotide 2'-phosphodiesterase: FA04_14935.
3'-CMP <=> Cytidine. 3'-CMP + H2O <=> Cytidine + Orthophosphate (R02370, EC 3.1.3.6). Catalysed by 2',3'-cyclic-nucleotide 2'-phosphodiesterase / 3'-nucleotidase: cpdB; 5'/3'-nucleotidase: FA04_06495.
2-Hydroxyglutarate <=> 2-Hydroxyglutaryl-CoA. Acetyl-CoA + 2-Hydroxyglutarate <=> Acetate + 2-Hydroxyglutaryl-CoA (R04000, EC 2.8.3.12). Catalysed by glutaconate CoA-transferase, subunit A: FA04_25775; glutaconate CoA-transferase, subunit B: FA04_25780.
3-Hydroxyisovaleryl-CoA <=> 3-Methylcrotonyl-CoA. 3-Hydroxyisovaleryl-CoA <=> 3-Methylcrotonyl-CoA + H2O (R04137, EC 4.2.1.17). Catalysed by enoyl-CoA hydratase: FA04_19735; 3-hydroxyacyl-CoA dehydrogenase / enoyl-CoA hydratase / 3-hydroxybutyryl-CoA epimerase: FA04_00835.
2-Aminoethylphosphonate <=> Phosphonoacetaldehyde. 2-Aminoethylphosphonate + Pyruvate <=> Phosphonoacetaldehyde + L-Alanine (R04152, EC 2.6.1.37). Catalysed by 2-aminoethylphosphonate-pyruvate transaminase: FA04_31240.
Globoside <=> alpha-D-Galactosyl-(1->4)-beta-D-galactosyl-(1->4)-beta-D-glucosyl-(1<->1)-ceramide. alpha-D-Galactosyl-(1->4)-beta-D-galactosyl-(1->4)-beta-D-glucosyl-(1<->1)-ceramide + N-Acetyl-D-galactosamine <=> Globoside + H2O (R04184, EC 3.2.1.52). Catalysed by hexosaminidase: FA04_20695, FA04_22550.
alpha-D-Galactosyl-(1->4)-beta-D-galactosyl-(1->4)-beta-D-glucosyl-(1<->1)-ceramide <=> Lactosylceramide. alpha-D-Galactosyl-(1->4)-beta-D-galactosyl-(1->4)-beta-D-glucosyl-(1<->1)-ceramide + H2O <=> D-Galactose + Lactosylceramide (R03618, EC 3.2.1.22). Catalysed by alpha-galactosidase: FA04_26780, FA04_26805.
(2S,3S)-3-Hydroxy-2-methylbutanoyl-CoA <=> 2-Methylacetoacetyl-CoA. (2S,3S)-3-Hydroxy-2-methylbutanoyl-CoA + NAD+ <=> 2-Methylacetoacetyl-CoA + NADH + H+ (R04203, EC 1.1.1.35). Catalysed by 3-hydroxyacyl-CoA dehydrogenase / enoyl-CoA hydratase / 3-hydroxybutyryl-CoA epimerase: FA04_00835.
(2S,3S)-3-Hydroxy-2-methylbutanoyl-CoA <=> 2-Methylbut-2-enoyl-CoA. (2S,3S)-3-Hydroxy-2-methylbutanoyl-CoA <=> 2-Methylbut-2-enoyl-CoA + H2O (R04204, EC 4.2.1.17). Catalysed by enoyl-CoA hydratase: FA04_19735; 3-hydroxyacyl-CoA dehydrogenase / enoyl-CoA hydratase / 3-hydroxybutyryl-CoA epimerase: FA04_00835.
2-Methylbut-2-enoyl-CoA <=> (S)-2-Methylbutanoyl-CoA. (S)-2-Methylbutanoyl-CoA + Acceptor <=> 2-Methylbut-2-enoyl-CoA + Reduced acceptor (R03172, EC 1.3.8.7). Catalysed by acyl-CoA dehydrogenase: FA04_11395.
trans-3-Hydroxy-L-proline <=> 1-Pyrroline-2-carboxylate. trans-3-Hydroxy-L-proline <=> 1-Pyrroline-2-carboxylate + H2O (R04374, EC 4.2.1.77). Catalysed by trans-L-3-hydroxyproline dehydratase: FA04_22255.
N-Acetyl-D-galactosaminyl-(N-acetylneuraminyl)-D-galactosyl-D-glucosylceramide <=> GM3. N-Acetyl-D-galactosaminyl-(N-acetylneuraminyl)-D-galactosyl-D-glucosylceramide + H2O <=> GM3 + N-Acetyl-D-galactosamine (R04586, EC 3.2.1.52). Catalysed by hexosaminidase: FA04_20695, FA04_22550.
Phenylpropanoate <=> cis-3-(Carboxy-ethyl)-3,5-cyclo-hexadiene-1,2-diol. Phenylpropanoate + Oxygen + NADH + H+ <=> cis-3-(Carboxy-ethyl)-3,5-cyclo-hexadiene-1,2-diol + NAD+ (R06782, EC 1.14.12.19). Catalysed by 3-phenylpropionate/trans-cinnamate dioxygenase ferredoxin reductase component: FA04_02090, FA04_24355, FA04_27075; 3-phenylpropionate/trans-cinnamate dioxygenase ferredoxin component: FA04_24360, FA04_27085.
5-Hydroxyindoleacetaldehyde <=> 5-Hydroxyindoleacetate. 5-Hydroxyindoleacetaldehyde + NAD+ + H2O <=> 5-Hydroxyindoleacetate + H+ + NADH (R04903, EC 1.2.1.3). Catalysed by aldehyde dehydrogenase (NAD+): FA04_13330, FA04_19940, FA04_22305, FA04_26220, FA04_27135.
5-Hydroxykynurenamine <=> 5-Hydroxykynurenine. 5-Hydroxykynurenamine + CO2 <=> 5-Hydroxykynurenine (R04909, EC 4.1.1.28). Catalysed by aromatic-L-amino-acid/L-tryptophan decarboxylase: FA04_27405, FA04_32555.
L-Selenocystathionine <=> Selenohomocysteine. L-Selenocystathionine + H2O <=> Selenohomocysteine + Ammonia + Pyruvate (R04941, EC 4.4.1.13). Catalysed by cysteine-S-conjugate beta-lyase: FA04_06230.
Selenohomocysteine <=> L-Selenomethionine. Selenohomocysteine + 5-Methyltetrahydropteroyltri-L-glutamate <=> L-Selenomethionine + Tetrahydropteroyltri-L-glutamate (R09365, EC 2.1.1.13). Catalysed by 5-methyltetrahydrofolate--homocysteine methyltransferase: FA04_08810, FA04_08945, FA04_16180.
L-Selenomethionine <=> Methaneselenol. L-Selenomethionine + H2O <=> Methaneselenol + Ammonia + 2-Oxobutanoate (R04770, EC 4.4.1.11). Catalysed by methionine-gamma-lyase: FA04_11620.
L-Selenomethionine <=> Selenomethionyl-tRNA(Met). ATP + L-Selenomethionine + tRNA(Met) <=> AMP + Diphosphate + Selenomethionyl-tRNA(Met) (R04773, EC 6.1.1.10). Catalysed by methionyl-tRNA synthetase: FA04_07320.
GA2 <=> Lactosylceramide. GA2 + H2O <=> Lactosylceramide + N-Acetyl-D-galactosamine (R03492, EC 3.2.1.52). Catalysed by hexosaminidase: FA04_20695, FA04_22550.
2',3'-Cyclic GMP <=> Guanosine 3'-phosphate. 2',3'-Cyclic GMP + H2O <=> Guanosine 3'-phosphate (R05135, EC 3.1.4.16). Catalysed by 2',3'-cyclic-nucleotide 2'-phosphodiesterase / 3'-nucleotidase: cpdB; 2',3'-cyclic-nucleotide 2'-phosphodiesterase: FA04_14935.
Guanosine 3'-phosphate <=> Guanosine. Guanosine 3'-phosphate + H2O <=> Guanosine + Orthophosphate (R02148, EC 3.1.3.6). Catalysed by 2',3'-cyclic-nucleotide 2'-phosphodiesterase / 3'-nucleotidase: cpdB; 5'/3'-nucleotidase: FA04_06495.
trans-3-Chloroacrylic acid <=> trans-3-Chloroallyl aldehyde. trans-3-Chloroallyl aldehyde + H2O <=> trans-3-Chloroacrylic acid + 2 H+ (R05237, EC 1.2.1.3). Catalysed by aldehyde dehydrogenase (NAD+): FA04_13330, FA04_19940, FA04_22305, FA04_26220, FA04_27135.
trans-3-Chloroallyl aldehyde <=> trans-3-Chloro-2-propene-1-ol. trans-3-Chloro-2-propene-1-ol + NAD+ <=> trans-3-Chloroallyl aldehyde + NADH + H+ (R05233, EC 1.1.1.1). Catalysed by alcohol dehydrogenase: FA04_03420; S-(hydroxymethyl)glutathione dehydrogenase / alcohol dehydrogenase: FA04_05685, FA04_27890, FA04_30325; alcohol dehydrogenase, propanol-preferring: FA04_03420, FA04_01955, FA04_07090.
trans-3-Chloro-2-propene-1-ol <=> trans-1,3-Dichloropropene. trans-1,3-Dichloropropene + H2O <=> trans-3-Chloro-2-propene-1-ol + Hydrochloric acid (R05367, EC 3.8.1.5). Catalysed by haloalkane dehalogenase: FA04_14845.
cis-3-Chloroacrylic acid <=> cis-3-Chloroallyl aldehyde. cis-3-Chloroallyl aldehyde + H2O <=> cis-3-Chloroacrylic acid + 2 H+ (R05238, EC 1.2.1.3). Catalysed by aldehyde dehydrogenase (NAD+): FA04_13330, FA04_19940, FA04_22305, FA04_26220, FA04_27135.
cis-3-Chloroallyl aldehyde <=> cis-3-Chloro-2-propene-1-ol. cis-3-Chloro-2-propene-1-ol + NAD+ <=> cis-3-Chloroallyl aldehyde + NADH + H+ (R05234, EC 1.1.1.1). Catalysed by alcohol dehydrogenase: FA04_03420; S-(hydroxymethyl)glutathione dehydrogenase / alcohol dehydrogenase: FA04_05685, FA04_27890, FA04_30325; alcohol dehydrogenase, propanol-preferring: FA04_03420, FA04_01955, FA04_07090.
cis-3-Chloro-2-propene-1-ol <=> cis-1,3-Dichloropropene. cis-1,3-Dichloropropene + H2O <=> cis-3-Chloro-2-propene-1-ol + Hydrochloric acid (R05368, EC 3.8.1.5). Catalysed by haloalkane dehalogenase: FA04_14845.
Chloroacetic acid <=> Chloroacetaldehyde. Chloroacetaldehyde + NAD+ + H2O <=> Chloroacetic acid + NADH + H+ (R05286, EC 1.2.1.3). Catalysed by aldehyde dehydrogenase (NAD+): FA04_13330, FA04_19940, FA04_22305, FA04_26220, FA04_27135.
2-Chloroethanol <=> 1,2-Dichloroethane. 1,2-Dichloroethane + H2O <=> 2-Chloroethanol + Hydrochloric acid (R05284, EC 3.8.1.5). Catalysed by haloalkane dehalogenase: FA04_14845.
Chloroacetic acid <=> Glycolate. Chloroacetic acid + H2O <=> Glycolate + Hydrochloric acid (R05287, EC 3.8.1.2, 3.8.1.3). Catalysed by 2-haloacid dehalogenase: FA04_03405; haloacetate dehalogenase: FA04_33885.
4-Chlorocatechol <=> 5-Chloro-2-hydroxymuconic semialdehyde. 4-Chlorocatechol + Oxygen <=> 5-Chloro-2-hydroxymuconic semialdehyde (R05406, EC 1.13.11.2). Catalysed by catechol 2,3-dioxygenase: FA04_03590.
Biuret <=> Urea-1-carboxylate. Biuret + H2O <=> Urea-1-carboxylate + Ammonia (R05563, EC 3.5.1.84). Catalysed by biuret amidohydrolase: FA04_11595.
Cobalt-precorrin 3 <=> Cobalt-precorrin 4. Cobalt-precorrin 3 + S-Adenosyl-L-methionine <=> Cobalt-precorrin 4 + S-Adenosyl-L-homocysteine (R05809, EC 2.1.1.131). Catalysed by precorrin-3B C17-methyltransferase / cobalt-factor III methyltransferase: FA04_15845.
L-Allothreonine <=> Glycine. L-Allothreonine <=> Glycine + Acetaldehyde (R06171, EC 4.1.2.48). Catalysed by threonine aldolase: FA04_15245.
(R,R)-Tartaric acid <=> 2-Hydroxy-3-oxosuccinate. (R,R)-Tartaric acid + NAD+ <=> 2-Hydroxy-3-oxosuccinate + NADH + H+ (R06180, EC 1.1.1.93). Catalysed by tartrate dehydrogenase/decarboxylase / D-malate dehydrogenase: FA04_30605.
2-Fluorobenzoate <=> 2-Fluorocyclohexadiene-cis,cis-1,2-diol-1-carboxylate. 2-Fluorobenzoate + NADH + H+ + Oxygen <=> 2-Fluorocyclohexadiene-cis,cis-1,2-diol-1-carboxylate + NAD+ (R08100, EC 1.14.12.10). Catalysed by benzoate/toluate 1,2-dioxygenase subunit alpha: FA04_27045; benzoate/toluate 1,2-dioxygenase subunit beta: FA04_27040; benzoate/toluate 1,2-dioxygenase reductase component: FA04_27035.
3-Fluorobenzoate <=> 5-Fluorocyclohexadiene-cis,cis-1,2-diol-1-carboxylate. 3-Fluorobenzoate + NADH + H+ + Oxygen <=> 5-Fluorocyclohexadiene-cis,cis-1,2-diol-1-carboxylate + NAD+ (R08109, EC 1.14.12.10). Catalysed by benzoate/toluate 1,2-dioxygenase subunit alpha: FA04_27045; benzoate/toluate 1,2-dioxygenase subunit beta: FA04_27040; benzoate/toluate 1,2-dioxygenase reductase component: FA04_27035.
5-Fluorocyclohexadiene-cis,cis-1,2-diol-1-carboxylate <=> 4-Fluorocatechol. 5-Fluorocyclohexadiene-cis,cis-1,2-diol-1-carboxylate + NAD+ <=> 4-Fluorocatechol + NADH + CO2 + H+ (R08112, EC 1.3.1.25). Catalysed by dihydroxycyclohexadiene carboxylate dehydrogenase: benD.
4-Fluorocatechol <=> 3-Fluoro-cis,cis-muconate. 4-Fluorocatechol + Oxygen <=> 3-Fluoro-cis,cis-muconate (R08115, EC 1.13.11.1). Catalysed by catechol 1,2-dioxygenase: FA04_20350, FA04_27050.
3-Fluoro-cis,cis-muconate <=> 4-Fluoromuconolactone (R08116, EC 5.5.1.1). Catalysed by muconate cycloisomerase: FA04_27060.
4-Fluorobenzoate <=> 4-Fluorocyclohexadiene-cis,cis-1,2-diol-1-carboxylate. 4-Fluorobenzoate + NADH + H+ + Oxygen <=> 4-Fluorocyclohexadiene-cis,cis-1,2-diol-1-carboxylate + NAD+ (R08110, EC 1.14.12.10). Catalysed by benzoate/toluate 1,2-dioxygenase subunit alpha: FA04_27045; benzoate/toluate 1,2-dioxygenase subunit beta: FA04_27040; benzoate/toluate 1,2-dioxygenase reductase component: FA04_27035.
4-Fluorocyclohexadiene-cis,cis-1,2-diol-1-carboxylate <=> 4-Fluorocatechol. 4-Fluorocyclohexadiene-cis,cis-1,2-diol-1-carboxylate + NAD+ <=> 4-Fluorocatechol + NADH + CO2 + H+ (R08113, EC 1.3.1.25). Catalysed by dihydroxycyclohexadiene carboxylate dehydrogenase: benD.
FADH2 <=> FAD. FADH2 + NAD+ <=> FAD + NADH + H+ (R09748, EC 1.5.1.36). Catalysed by flavin-dependent trigonelline monooxygenase, reductase component: FA04_30140.
1D-chiro-Inositol <=> 1-Keto-D-chiro-inositol. 1D-chiro-Inositol + NAD+ <=> 1-Keto-D-chiro-inositol + NADH + H+ (R09951, EC 1.1.1.369). Catalysed by myo-inositol 2-dehydrogenase / D-chiro-inositol 1-dehydrogenase: FA04_12640.
1-Keto-D-chiro-inositol <=> 2,4,6/3,5-Pentahydroxycyclohexanone (R09952, EC 5.3.99.11). Catalysed by 2-keto-myo-inositol isomerase: FA04_24380.
Linamarin <=> Acetone cyanohydrin. Linamarin + H2O <=> Acetone cyanohydrin + beta-D-Glucose (R10040, EC 3.2.1.21). Catalysed by beta-glucosidase: FA04_15680.
2-Dehydro-3-deoxy-L-fuconate <=> 2,4-Diketo-3-deoxy-L-fuconate. 2-Dehydro-3-deoxy-L-fuconate + NAD+ <=> 2,4-Diketo-3-deoxy-L-fuconate + NADH + H+ (R10690, EC 1.1.1.434). Catalysed by 2-dehydro-3-deoxy-L-fuconate 4-dehydrogenase: FA04_27185, FA04_31975.
(S)-2-Aminobutanoate <=> 2-Oxobutanoate. (S)-2-Aminobutanoate + 2-Oxoglutarate <=> 2-Oxobutanoate + L-Glutamate (R10991, EC 2.6.1.42). Catalysed by branched-chain amino acid aminotransferase: FA04_03430, FA04_11915.
(S)-2-Aminobutanoate <=> gamma-L-Glutamyl-L-2-aminobutyrate. ATP + L-Glutamate + (S)-2-Aminobutanoate <=> ADP + Orthophosphate + gamma-L-Glutamyl-L-2-aminobutyrate (R10993, EC 6.3.2.2). Catalysed by glutamate---cysteine ligase: FA04_01990.
gamma-L-Glutamyl-L-2-aminobutyrate <=> Ophthalmate. ATP + gamma-L-Glutamyl-L-2-aminobutyrate + Glycine <=> ADP + Orthophosphate + Ophthalmate (R10994, EC 6.3.2.3). Catalysed by glutathione synthase: FA04_19470, FA04_26670, FA04_32215.
H. pylori KDO2-lipid IVA <=> Stearoyl-KDO2-lipid IVA. Octadecanoyl-[acyl-carrier protein] + H. pylori KDO2-lipid IVA <=> Stearoyl-KDO2-lipid IVA + Acyl-carrier protein (R12193, EC 2.3.1.-). Catalysed by Kdo2-lipid IVA lauroyltransferase/acyltransferase: FA04_04640, FA04_08665.
Acyl-[acyl-carrier protein] <=> Acyl phosphate. Acyl-[acyl-carrier protein] + Orthophosphate <=> Acyl phosphate + Acyl-carrier protein (R12240, EC 2.3.1.274). Catalysed by phosphate acyltransferase: FA04_04775.
Daidzin <=> Daidzein. Daidzin + H2O <=> Daidzein + beta-D-Glucose (R13051, EC 3.2.1.21). Catalysed by beta-glucosidase: FA04_15680.
Acyl-[acyl-carrier protein] + Malonyl-[acyl-carrier protein] <=> 3-Oxoacyl-[acyl-carrier protein] + CO2 + Acyl-carrier protein (R02768, EC 2.3.1.179, 2.3.1.41). Catalysed by 3-oxoacyl-[acyl-carrier-protein] synthase I: FA04_18795; 3-oxoacyl-[acyl-carrier-protein] synthase II: FA04_04340, FA04_08675, FA04_08680.
1,3,4,6-Tetrachloro-1,4-cyclohexadiene + H2O <=> 2,4,5-Trichloro-2,5-cyclohexadiene-1-ol + Hydrochloric acid (R05369, EC 3.8.1.5). Catalysed by haloalkane dehalogenase: FA04_14845.
2,4,5-Trichloro-2,5-cyclohexadiene-1-ol + H2O <=> 2,5-Dichloro-2,5-cyclohexadiene-1,4-diol + Hydrochloric acid (R05370, EC 3.8.1.5). Catalysed by haloalkane dehalogenase: FA04_14845.
Magnesium protoporphyrin monomethyl ester + S-Adenosyl-L-methionine + H2O <=> 13(1)-Hydroxy-magnesium-protoporphyrin IX 13-monomethyl ester + 5'-Deoxyadenosine + L-Methionine (R06268, EC 1.21.98.3). Catalysed by anaerobic magnesium-protoporphyrin IX monomethyl ester cyclase: FA04_00385.
13(1)-Hydroxy-magnesium-protoporphyrin IX 13-monomethyl ester + S-Adenosyl-L-methionine <=> 13(1)-Oxo-magnesium-protoporphyrin IX 13-monomethyl ester + 5'-Deoxyadenosine + L-Methionine (R06269, EC 1.21.98.3). Catalysed by anaerobic magnesium-protoporphyrin IX monomethyl ester cyclase: FA04_00385.
13(1)-Oxo-magnesium-protoporphyrin IX 13-monomethyl ester + S-Adenosyl-L-methionine <=> Divinylprotochlorophyllide + 5'-Deoxyadenosine + L-Methionine (R06270, EC 1.21.98.3). Catalysed by anaerobic magnesium-protoporphyrin IX monomethyl ester cyclase: FA04_00385.

[Other genes on the map]
FA04_08650: cytochrome c oxidase, cbb3-type subunit I [K00404; EC 7.1.1.9]
FA04_08645: cytochrome c oxidase, cbb3-type subunit II [K00405]
FA04_08635: cytochrome c oxidase, cbb3-type subunit III [K00406]
FA04_08640: nitrogen fixation protein FixQ [K00407]
FA04_07890: ubiquinol-cytochrome c reductase iron-sulfur subunit [K00411; EC 7.1.1.8]
FA04_07885: cytochrome B [K00412]
FA04_07880: ribosomal protein P2 [K00413]
FA04_02305: F0F1 ATP synthase subunit A [K02108]
FA04_16435: F0F1 ATP synthase subunit A [K02108]
FA04_02315: F0F1 ATP synthase subunit B' [K02109]
FA04_02320: ATP synthase F0 subunit B [K02109]
FA04_02310: ATP F0F1 synthase subunit C [K02110]
FA04_16480: F0F1 ATP synthase subunit alpha [K02111; EC 7.1.2.2, 7.2.2.1]
FA04_16470: F0F1 ATP synthase subunit beta [K02112; EC 7.1.2.2, 7.2.2.1]
FA04_16485: ATP synthase F1 subunit delta [K02113]
FA04_16465: F0F1 ATP synthase subunit epsilon [K02114]
FA04_16475: F0F1 ATP synthase subunit gamma [K02115]
FA04_02700: cytochrome c oxidase assembly protein [K02258]
FA04_02690: cytochrome c oxidase subunit I [K02274; EC 7.1.1.9]
FA04_13440: cytochrome c oxidase subunit I [K02274; EC 7.1.1.9]
FA04_02685: cytochrome c oxidase subunit II [K02275; EC 7.1.1.9]
FA04_13435: cytochrome-c oxidase [K02275; EC 7.1.1.9]
FA04_33235: cytochrome c oxidase subunit II [K02275; EC 7.1.1.9]
FA04_02705: cytochrome B562 [K02276; EC 7.1.1.9]
FA04_13445: cytochrome-c oxidase [K02276; EC 7.1.1.9]
FA04_13450: bb3-type cytochrome oxidase subunit IV [K02276; EC 7.1.1.9]
FA04_13455: cytochrome C oxidase subunit IV [K02277; EC 7.1.1.9]
FA04_23755: cytochrome o ubiquinol oxidase subunit III [K02299]
FA04_23750: cytochrome o ubiquinol oxidase subunit IV [K02300]
FA04_00520: transporter [K02431; EC 5.1.3.29]
FA04_22310: fucose-binding protein [K02431; EC 5.1.3.29]
FA04_26675: fucose-binding protein [K02431; EC 5.1.3.29]
FA04_01930: cell division protein [K03587; EC 3.4.16.4]
FA04_10960: cell division protein [K03587; EC 3.4.16.4]
FA04_17335: monofunctional biosynthetic peptidoglycan transglycosylase [K03814; EC 2.4.99.28]
FA04_10300: NADH dehydrogenase [K03885; EC 1.6.5.9]
FA04_03730: penicillin-binding protein [K05366; EC 2.4.99.28, 3.4.16.4]
FA04_05345: penicillin-binding protein [K05366; EC 2.4.99.28, 3.4.16.4]
FA04_18420: penicillin-binding protein [K05366; EC 2.4.99.28, 3.4.16.4]
FA04_26900: penicillin-binding protein [K05366; EC 2.4.99.28, 3.4.16.4]
FA04_30660: penicillin-binding protein [K05366; EC 2.4.99.28, 3.4.16.4]
FA04_22235: penicillin-binding protein 1C [K05367; EC 2.4.99.28]
FA04_02620: peptidase M15 [K07258; EC 3.4.16.4]
FA04_05780: D-alanyl-D-alanine carboxypeptidase [K07258; EC 3.4.16.4]
FA04_07340: D-alanyl-D-alanine carboxypeptidase [K07258; EC 3.4.16.4]
FA04_08800: peptidase M15 [K07258; EC 3.4.16.4]
FA04_12300: cytochrome c family protein [K08738]
FA04_13430: cytochrome C [K08738]
FA04_18650: cytochrome C [K08738]
FA04_33230: cytochrome c oxidase subunit I [K15408; EC 7.1.1.9]
FA04_23670: hypothetical protein [K24843]

Name of this pathway: Metabolic pathways - Ensifer adhaerens Casida A
KEGG pathway eah01100

[Modules complete in this genome]
Valine/isoleucine biosynthesis, pyruvate => valine / 2-oxobutanoate => isoleucine (M00019)
Serine biosynthesis, glycerate-3P => serine (M00020)
Cysteine biosynthesis, serine => cysteine (M00021)
Shikimate pathway, phosphoenolpyruvate + erythrose-4P => chorismate (M00022)
Tryptophan biosynthesis, chorismate => tryptophan (M00023)
Phenylalanine biosynthesis, chorismate => phenylpyruvate => phenylalanine (M00024)
Tetrahydrofolate biosynthesis, GTP => THF (M00126)
Histidine biosynthesis, PRPP => histidine (M00026)
Ornithine biosynthesis, glutamate => ornithine (M00028)
Pyrimidine degradation, uracil => beta-alanine, thymine => 3-aminoisobutanoate (M00046)
De novo purine biosynthesis, PRPP + glutamine => IMP (M00048)
Adenine ribonucleotide biosynthesis, IMP => ADP,ATP (M00049)
Guanine ribonucleotide biosynthesis, IMP => GDP,GTP (M00050)
Pyrimidine ribonucleotide biosynthesis, UMP => UDP/UTP,CDP/CTP (M00052)
Cytochrome c oxidase, cbb3-type (M00156)
Polyamine biosynthesis, arginine => ornithine => putrescine (M00134)
Deoxyribonucleotide biosynthesis, ADP/GDP/CDP/UDP => dATP/dGTP/dCTP/dUTP (M00053)
Leucine degradation, leucine => acetoacetate + acetyl-CoA (M00036)
Tyrosine biosynthesis, chorismate => arogenate => tyrosine (M00040)
beta-Oxidation, acyl-CoA synthesis (M00086)
C1-unit interconversion, prokaryotes (M00140)
Tyrosine degradation, tyrosine => homogentisate (M00044)
Histidine degradation, histidine => N-formiminoglutamate => glutamate (M00045)
NADH:quinone oxidoreductase, prokaryotes (M00144)
Succinate dehydrogenase, prokaryotes (M00149)
Citrate cycle, first carbon oxidation, oxaloacetate => 2-oxoglutarate (M00010)
Citrate cycle, second carbon oxidation, 2-oxoglutarate => oxaloacetate (M00011)
Glyoxylate cycle (M00012)
Glycolysis, core module involving three-carbon compounds (M00002)
Pentose phosphate pathway (Pentose phosphate cycle) (M00004)
PRPP biosynthesis, ribose-5P => PRPP (M00005)
Pentose phosphate pathway, oxidative phase, glucose-6P => ribulose-5P (M00006)
NAD biosynthesis, aspartate => quinolinate => NAD (M00115)
Glutathione biosynthesis, glutamate => glutathione (M00118)
Pentose phosphate pathway, non-oxidative phase, fructose-6P => ribose-5P (M00007)
Entner-Doudoroff pathway, glucose-6P => glyceraldehyde-3P + pyruvate (M00008)
Citrate cycle (TCA cycle, Krebs cycle) (M00009)
Proline biosynthesis, glutamate => proline (M00015)
Lysine biosynthesis, succinyl-DAP pathway, aspartate => lysine (M00016)
Threonine biosynthesis, aspartate => homoserine => threonine (M00018)
Coenzyme A biosynthesis, pantothenate => CoA (M00120)
Biotin biosynthesis, pimeloyl-ACP/CoA => biotin (M00123)
Propanoyl-CoA metabolism, propanoyl-CoA => succinyl-CoA (M00741)
Denitrification, nitrate => nitrogen (M00529)
Cytochrome bc1 complex respiratory unit (M00151)
Cytochrome c oxidase, prokaryotes (M00155)
UDP-Glc biosynthesis, Glc => UDP-Glc (M00549)
Galactonate degradation, De Ley-Doudoroff pathway, galactonate => glycerate-3P (M00552)
Betaine biosynthesis, choline => betaine (M00555)
Glycine cleavage system (M00621)
Cytochrome o ubiquinol oxidase (M00417)
Assimilatory nitrate reduction, nitrate => ammonia (M00531)
Benzoate degradation, benzoate => catechol / methylbenzoate => methylcatechol (M00551)
Catechol ortho-cleavage, catechol => 3-oxoadipate (M00568)
Isoleucine biosynthesis, threonine => 2-oxobutanoate => isoleucine (M00570)
F-type ATPase, prokaryotes and chloroplasts (M00157)
Phosphate acetyltransferase-acetate kinase pathway, acetyl-CoA => acetate (M00579)
Leucine biosynthesis, 2-oxoisovalerate => 2-oxoisocaproate (M00432)
Fatty acid biosynthesis, initiation (M00082)
Fatty acid biosynthesis, elongation (M00083)
Pyruvate oxidation, pyruvate => acetyl-CoA (M00307)
Phosphatidylcholine (PC) biosynthesis, PE => PC (M00091)
Phosphatidylethanolamine (PE) biosynthesis, PA => PS => PE (M00093)
CAM (Crassulacean acid metabolism), light (M00169)
Arginine biosynthesis, ornithine => arginine (M00844)
dTDP-L-Rha biosynthesis, Glc-1P => dTDP-L-Rha (M00793)
Glycogen biosynthesis, glucose-1P => glycogen/starch (M00854)
Lipoic acid biosynthesis, plants and bacteria, octanoyl-ACP => dihydrolipoyl-E2/H (M00881)
Molybdenum cofactor biosynthesis, GTP => molybdenum cofactor (M00880)
Pyrimidine deoxyribonucleotide biosynthesis, UDP => dTTP (M00938)
Betaine degradation, bacteria, betaine => pyruvate (M00975)
D-Arginine racemization, D-arginine => L-arginine (M00947)
Proline degradation, proline => glutamate (M00970)
Guanine ribonucleotide degradation, GMP => Urate (M00959)
Cobalamin biosynthesis, aerobic, uroporphyrinogen III => precorrin 2 => cobyrinate a,c-diamide (M00925)
UDP-GlcNAc biosynthesis, prokaryotes, Fru-6P => UDP-GlcNAc (M00909)
Adenine ribonucleotide degradation, AMP => Urate (M00958)
Ectoine degradation, ectoine => aspartate (M00919)
UDP-MurNAc biosynthesis, Fru-6P => UDP-MurNAc (M00995)
PreQ1 biosynthesis, GTP => 7-Aminomethyl-7-deazaguanine (M00988)
UDP-Xyl/L-Ara biosynthesis, UDP-Glc => UDP-Xyl => UDP-L-Ala (M00997)
UDP-GlcA/GalA biosynthesis, UDP-Glc => UDP-GlcA => UDP-GalA (M00999)
UDP-Galf biosynthesis, UDP-Glc => UDP-Galf (M01004)
GDP-Man biosynthesis, Fru-6P => GDP-Man (M01000)
